Heme synthesis in Streptococcus agalactiae CCUG 25532
Subsystem of AGORA2 Streptococcus agalactiae CCUG 25532, a genome-scale metabolic model of Streptococcus agalactiae CCUG 25532, version 2.01. It holds 7 reactions and 1 gene.

- Fe2+ + Protoporphyrin => 2 H+ + Protoheme in the cytosol. Ferrochelatase, Cytosol, no gene assigned.
- L-Glutamate 1-semialdehyde <=> 5-Amino-4-oxopentanoate in the cytosol. glutamate-1-semialdehyde aminotransferase (EC 5.4.3.8), no gene assigned.
- 2 5-Amino-4-oxopentanoate => 2 H2O + H+ + Porphobilinogen in the cytosol. Porphobilinogen Synthase (EC 4.2.1.24), no gene assigned.
- H2O + 4 Porphobilinogen => Hydroxymethylbilane + 4 Ammonium in the cytosol. Hydroxymethylbilane Synthase (EC 2.5.1.61, 4.3.1.8), no gene assigned.
- Hydroxymethylbilane => H2O + Uroporphyrinogen III in the cytosol. Uroporphyrinogen-Iii Synthase (EC 4.2.1.75), no gene assigned.
- 4 H+ + Uroporphyrinogen III => 4 CO2 + Coproporphyrinogen III in the cytosol. Uroporphyrinogen Decarboxylase (Uroporphyrinogen Iii) (EC 4.1.1.37), no gene assigned.
- Coproporphyrinogen III + 2 H+ + O2 => 2 CO2 + 2 H2O + Protoporphyrinogen IX in the cytosol. Coproporphyrinogen Oxidase (O2 Required) (EC 1.3.3.3), encoded by SAG0053_RS112165.